blankName (QuantitativeBiology/ai-hackathon-humangem): Aminoacyl-tRNA biosynthesis
Organism: Homo sapiens
21 reactions and 21 genes.

- ATP + tRNA(tyr) + tyrosine -> AMP + L-tyrosyl-tRNA(tyr) + PPi in the cytosol. L-Tyrosine:tRNA(Tyr) ligase (AMP-forming) (EC 6.1.1.1), encoded by YARS1. Rhea 10220; KEGG R02918; MetaNetX MNXR105001.
- alanine + ATP + tRNA(ala) -> AMP + L-alanyl-tRNA(ala) + PPi in the cytosol. L-Alanine:tRNA(Ala) ligase (AMP-forming) (EC 6.1.1.7), encoded by AARS1. Rhea 12540; KEGG R03038; MetaNetX MNXR107903.
- arginine + ATP + tRNA(arg) -> AMP + L-arginyl-tRNA(arg) + PPi in the cytosol. L-Arginine:tRNA(Arg) ligase (AMP-forming) (EC 6.1.1.19), encoded by RARS1. Rhea 20301; KEGG R03646; MetaNetX MNXR95950.
- asparagine + ATP + tRNA(asn) -> AMP + L-asparaginyl-tRNA(asn) + PPi in the cytosol. L-Asparagine:tRNA(Asn) ligase (AMP-forming) (EC 6.1.1.22), encoded by NARS1. Rhea 11180; KEGG R03648; MetaNetX MNXR96064.
- aspartate + ATP + tRNA(asp) -> AMP + L-aspartyl-tRNA(asp) + PPi in the cytosol. L-Aspartate:tRNA(Asp) ligase (AMP-forming) (EC 6.1.1.12), encoded by DARS1. Rhea 18349; KEGG R05577; MetaNetX MNXR96101.
- ATP + cysteine + tRNA(cys) -> AMP + L-cysteinyl-tRNA(cys) + PPi in the cytosol. L-Cysteine:tRNA(Cys) ligase (AMP-forming) (EC 6.1.1.16), encoded by CARS1. Rhea 17773; KEGG R03650; MetaNetX MNXR97018.
- ATP + glutamine + tRNA(gln) -> AMP + L-glutaminyl-tRNA(gln) + PPi in the cytosol. L-Glutamine:tRNA(Gln) ligase (AMP-forming) (EC 6.1.1.18), encoded by QARS1. Rhea 20121; KEGG R03652; MetaNetX MNXR100257.
- ATP + glutamate + tRNA(glu) -> AMP + L-glutamyl-tRNA(glu) + PPi in the cytosol. L-glutamate:tRNA(Glu) ligase (AMP-forming) (EC 6.1.1.17), encoded by EPRS1. Rhea 18397; KEGG R05578; MetaNetX MNXR100295.
- ATP + glycine + tRNA(gly) -> AMP + glycyl-tRNA(gly) + PPi in the cytosol. glycine:tRNA(Gly) ligase (AMP-forming) (EC 6.1.1.14), encoded by GARS1. Rhea 16014, 16013; KEGG R03654; MetaNetX MNXR100365.
- ATP + histidine + tRNA(his) -> AMP + L-histidyl-tRNA(his) + PPi in the cytosol. L-Histidine:tRNA(His) ligase (AMP-forming) (EC 6.1.1.21), encoded by HARS1. Rhea 17313; KEGG R03655; MetaNetX MNXR100643.
- ATP + isoleucine + tRNA(ile) -> AMP + L-isoleucyl-tRNA(ile) + PPi in the cytosol. L-Isoleucine:tRNA(Ile) ligase (AMP-forming) (EC 6.1.1.5), encoded by IARS1. Rhea 11060; KEGG R03656; MetaNetX MNXR100820.
- ATP + leucine + tRNA(leu) -> AMP + L-leucyl-tRNA(leu) + PPi in the cytosol. L-Leucine:tRNA(Leu) ligase (AMP-forming) (EC 6.1.1.4), encoded by LARS1. Rhea 11688; KEGG R03657; MetaNetX MNXR101053.
- ATP + lysine + tRNA(lys) -> AMP + L-lysyl-tRNA(lys) + PPi in the cytosol. L-lysine:tRNALys ligase (AMP-forming) (EC 6.1.1.6), encoded by KARS1. Rhea 20792; KEGG R03658; MetaNetX MNXR101264.
- ATP + methionine + tRNA(met) -> AMP + L-methionyl-tRNA(met) + PPi in the cytosol. L-Methionine:tRNAMet ligase (AMP-forming) (EC 6.1.1.10), encoded by MARS1. Rhea 13481; KEGG R03659; MetaNetX MNXR101488.
- 10-formyl-THF + L-methionyl-tRNA(met) -> N-formylmethionyl-tRNA + THF in the cytosol. 10-Formyltetrahydrofolate:L-methionyl-tRNA N-formyltransferase (EC 2.1.2.9), encoded by MTFMT. Rhea 24380; KEGG R03940; MetaNetX MNXR99604.
- ATP + phenylalanine + tRNA(phe) -> AMP + L-phenylalanyl-tRNA(phe) + PPi in the cytosol. L-Phenylalanine:tRNA(Ala) ligase (AMP-forming) (EC 6.1.1.20), encoded by FARSB and FARSA. Rhea 19413; KEGG R03660; MetaNetX MNXR102634.
- ATP + proline + tRNA(pro) -> AMP + L-prolyl-tRNA(pro) + PPi in the cytosol. L-proline:tRNA(Pro) ligase (AMP-forming) (EC 6.1.1.15), encoded by EPRS1. Rhea 14305; KEGG R03661; MetaNetX MNXR103208.
- ATP + serine + tRNA(ser) -> AMP + L-seryl-tRNA(ser) + PPi in the cytosol. L-Serine:tRNA(Ser) ligase (AMP-forming) (EC 6.1.1.11), encoded by SARS1. Rhea 12292; KEGG R03662; MetaNetX MNXR104350.
- ATP + threonine + tRNA(thr) -> AMP + L-threonyl-tRNA(thr) + PPi in the cytosol. L-Threonine:tRNA(Thr) ligase (AMP-forming) (EC 6.1.1.3), encoded by TARS1. Rhea 24624; KEGG R03663; MetaNetX MNXR104848.
- ATP + tRNA(trp) + tryptophan -> AMP + L-tryptophanyl-tRNA(trp) + PPi in the cytosol. L-Tryptophan -tRNA(Trp) ligase (AMP-forming) (EC 6.1.1.2), encoded by WARS1. Rhea 24080; KEGG R03664; MetaNetX MNXR104948.
- ATP + tRNA(val) + valine -> AMP + L-valyl-tRNA(val) + PPi in the cytosol. L-Valine:tRNAVal ligase (AMP-forming) (EC 6.1.1.9), encoded by VARS1. Rhea 10704; KEGG R03665; MetaNetX MNXR105186.